AGORA2 Klebsiella pneumoniae PR04: Vitamin B6 metabolism
Organism: Klebsiella pneumoniae PR04
15 reactions and 25 genes.
Reactions are grouped by the subsystem they have in other AGORA2 strains.

- D-Erythrose 4-phosphate + H2O + NAD+ ⇌ 4-Phospho-D-erythronate + 2 H+ + NADH in the cytoplasm. Erythrose 4-phosphate dehydrogenase (EC 1.2.1.72), encoded by 1279040.3.3637.peg or 1279040.3.4897.peg or 1279040.3.4898.peg.
- 4-Phospho-D-erythronate + NAD+ ⇌ H+ + NADH + 2-Oxo-3-hydroxy-4-phosphobutanoate in the cytoplasm. Erythronate 4-phosphate (4per) dehydrogenase (EC 1.1.1.290), encoded by 1279040.3.134_4.peg or 1279040.3.1519_3.peg or 1279040.3.4023_4.peg or 1279040.3.4123_4.peg or 1279040.3.4124_4.peg or 1279040.3.4125_4.peg.
- L-glutamate + 2-Oxo-3-hydroxy-4-phosphobutanoate ⇌ 2-Oxoglutarate + O-Phospho-4-hydroxy-L-threonine in the cytoplasm. O-Phospho-4-hydroxy-L-threonine:2-oxoglutarate aminotransferase (EC 2.6.1.52), encoded by 1279040.3.455.peg.
- H2O + O-Phospho-4-hydroxy-L-threonine → 4-Hydroxy-L-threonine + phosphate in the cytoplasm. 4-Hydroxy-L-threonine synthase (EC 4.2.3.1), encoded by WP_002887863.1 or G421_RS05105.
- NAD+ + O-Phospho-4-hydroxy-L-threonine ⇌ 2-Amino-3-oxo-4-phosphonooxybutyrate + H+ + NADH in the cytoplasm. NAD-dependent threonine 4-phosphate dehydrogenase (EC 1.1.1.262), encoded by 1279040.3.1038_6.peg.
- 2-Amino-3-oxo-4-phosphonooxybutyrate + H+ → 3-Amino-2-oxopropyl phosphate + CO2 in the cytoplasm. 4-hydroxythreonine-4-phosphate dehydrogenase (EC 1.1.1.262), encoded by G421_RS05340.
- 3-Amino-2-oxopropyl phosphate + 1-deoxy-D-xylulose 5-phosphate → 2 H2O + H+ + Pyridoxine 5-phosphate + phosphate in the cytoplasm. pyridoxine 5-phosphate synthase (EC 2.6.99.2), encoded by 1279040.3.3557.peg.
- O2 + Pyridoxine 5-phosphate → Hydrogen peroxide + Pyridoxal 5-phosphate in the cytoplasm. Pyridoxine 5-Phosphate Oxidase (EC 1.4.3.5), encoded by 1279040.3.3094.peg.
- H2O + Pyridoxal 5-phosphate → phosphate + Pyridoxal in the cytoplasm. Pyridoxal 5-Phosphate Phosphatase (EC 3.1.3.74), encoded by 1279040.3.4664_16.peg.
- ATP + Pyridoxal → ADP + H+ + Pyridoxal 5-phosphate in the cytoplasm. Pyridoxal Kinase (EC 2.7.1.35), encoded by 1279040.3.2840_11.peg or 1279040.3.3092_11.peg.
- NAD+ + Pyridoxine 5-phosphate → H+ + NADH + Pyridoxal 5-phosphate in the cytoplasm. pyridoxine 5-phosphate oxidase (anaerboic (EC 1.4.3.5), no gene assigned.
- NAD+ + O-Phospho-4-hydroxy-L-threonine ⇌ 3-Amino-2-oxopropyl phosphate + CO2 + NADH in the cytoplasm. 4-(phosphonooxy)threonine:NAD oxidoreductase, encoded by G421_RS05340.
- ATP + Pyridoxamine → ADP + H+ + Pyridoxamine 5-phosphate in the cytoplasm. Pyridoxamine Kinase (EC 2.7.1.35), encoded by WP_004212773.1 or G421_RS14455 or G421_RS15840 or WP_002887853.1 or G421_RS05100.
- H2O + O2 + Pyridoxamine 5-phosphate → Hydrogen peroxide + Ammonium + Pyridoxal 5-phosphate in the cytoplasm. Pyridoxamine 5-Phosphate Oxidase (EC 1.4.3.5), encoded by G421_RS15850.
- ATP + Pyridoxine → ADP + H+ + Pyridoxine 5-phosphate in the cytoplasm. Pyridoxine Kinase (EC 2.7.1.35), encoded by G421_RS14455 or WP_004212773.1 or G421_RS15840 or G421_RS05100 or WP_002887853.1.

Genes: WP_002887863.1, G421_RS05105, G421_RS05340, 1279040.3.3637.peg, 1279040.3.4897.peg, 1279040.3.4898.peg, 1279040.3.455.peg, 1279040.3.3094.peg, 1279040.3.3557.peg, 1279040.3.134_4.peg, 1279040.3.1519_3.peg, 1279040.3.4023_4.peg, 1279040.3.4123_4.peg, 1279040.3.4124_4.peg, 1279040.3.4125_4.peg, 1279040.3.1038_6.peg, G421_RS15850, WP_004212773.1, G421_RS14455, G421_RS15840, WP_002887853.1, G421_RS05100, 1279040.3.2840_11.peg, 1279040.3.3092_11.peg, 1279040.3.4664_16.peg